Alcanivorax-pacificus (paromita98/RECONSTRUCTION-OF-GENOME-SCALE-METABOLIC-MODEL): L-tryptophan biosynthesis
Organism: Isoalcanivorax pacificus
7 reactions and 7 genes.

- NH3 + Chorismate => H2O + H+ + Pyruvate + Anthranilate in the cytosol. chorismate pyruvate-lyase (amino-accepting; anthranilate-forming) (EC 4.1.3.27), encoded by NZ_CP004387_1_3199567_3197945 and NZ_CP004387_1_3271473_3270019. KEGG R00985; MetaNetX MNXR95844.
- PRPP + Anthranilate => PPi + H+ + N-5-phosphoribosyl-anthranilate in the cytosol. N-(5-Phospho-D-ribosyl)anthranilate:pyrophosphate phosphoribosyl-transferase (EC 2.4.2.18), encoded by NZ_CP004387_1_3198973_3197930. KEGG R01073; MetaNetX MNXR95842.
- N-5-phosphoribosyl-anthranilate <=> 1-(2-carboxyphenylamino)-1-deoxyribulose 5-phosphate in the cytosol. N-(5-Phospho-beta-D-ribosyl)anthranilate ketol-isomerase (EC 5.3.1.24), no gene assigned. KEGG R03509; MetaNetX MNXR103156.
- H+ + 1-(2-carboxyphenylamino)-1-deoxyribulose 5-phosphate => H2O + CO2 + Indoleglycerol phosphate in the cytosol. 1-(2-Carboxyphenylamino)-1-deoxy-D-ribulose-5-phosphate carboxy-lyase(cyclizing) (EC 4.1.1.48), encoded by NZ_CP004387_1_3197906_3197124. KEGG R03508; MetaNetX MNXR100814.
- Indoleglycerol phosphate <=> indol + Glyceraldehyde3-phosphate in the cytosol. (1S,2R)-1-C-(indol-3-yl)glycerol 3-phosphate D-glyceraldehyde-3-phosphate-lyase (EC 4.2.1.20), encoded by NZ_CP004387_1_1835619_1836788 and NZ_CP004387_1_1836810_1837607. KEGG R02340; MetaNetX MNXR99889.
- L-Serine + indol => H2O + L-Tryptophan in the cytosol. L-serine hydro-lyase (adding indole; L-tryptophan-forming) (EC 4.2.1.20), encoded by NZ_CP004387_1_1835616_1836797 and NZ_CP004387_1_1836810_1837607. KEGG R00674; MetaNetX MNXR104946.
- L-Glutamine + Chorismate => H+ + Pyruvate + L-Glutamate + Anthranilate in the cytosol. Chorismate pyruvate-lyase (amino-accepting) (EC 4.1.3.27), encoded by NZ_CP004387_1_3199567_3197945 and NZ_CP004387_1_3271473_3270019. KEGG R00986; MetaNetX MNXR95843.

Genes: NZ_CP004387_1_1835616_1836797, NZ_CP004387_1_1836810_1837607, NZ_CP004387_1_3199567_3197945, NZ_CP004387_1_3271473_3270019, NZ_CP004387_1_3198973_3197930, NZ_CP004387_1_1835619_1836788, NZ_CP004387_1_3197906_3197124